Fatty acid elongation in Yarrowia lipolytica
Subsystem of v4.1.2 (Halion1/dFBA-Y.lipo), a genome-scale metabolic model of Yarrowia lipolytica. It holds 42 reactions and 7 genes.

1. peroxisomal acyl-CoA thioesterase (y000844), EC 3.1.2.2
   decanoyl-CoA + H2O → coenzyme A + decanoate + H+  (peroxisome)
   Genes: YALI0F14729g
   Evidence: PMID 10092594
   Note: Reaction included due to orthology with S. cerevisiae gene, added by getModelFromHomology

2. peroxisomal acyl-CoA thioesterase (y000845), EC 3.1.2.2
   H2O + lauroyl-CoA → coenzyme A + H+ + laurate  (peroxisome)
   Genes: YALI0F14729g
   Evidence: PMID 10092594
   Note: Reaction included due to orthology with S. cerevisiae gene, added by getModelFromHomology

3. peroxisomal acyl-CoA thioesterase (y000847), EC 3.1.2.2
   H2O + palmitoyl-CoA → coenzyme A + H+ + palmitate  (peroxisome)
   Genes: YALI0F14729g
   Evidence: PMID 10092594
   Note: Reaction included due to orthology with S. cerevisiae gene, added by getModelFromHomology

4. peroxisomal acyl-CoA thioesterase (y000848), EC 3.1.2.2
   H2O + myristoyl-CoA → coenzyme A + H+ + myristate  (peroxisome)
   Genes: YALI0F14729g
   Evidence: PMID 10092594
   Note: Reaction included due to orthology with S. cerevisiae gene, added by getModelFromHomology

5. peroxisomal acyl-CoA thioesterase (y000849), EC 3.1.2.2
   H2O + stearoyl-CoA → coenzyme A + H+ + stearate  (peroxisome)
   Genes: YALI0F14729g
   Evidence: PMID 10092594
   Note: Reaction included due to orthology with S. cerevisiae gene, added by getModelFromHomology

6. peroxisomal acyl-CoA thioesterase (y000850), EC 3.1.2.2
   H2O + octanoyl-CoA → coenzyme A + H+ + octanoate  (peroxisome)
   Genes: YALI0F14729g
   Evidence: PMID 10092594
   Note: Reaction included due to orthology with S. cerevisiae gene, added by getModelFromHomology

7. enoyl-ACP reductase (butanoyl-ACP) (y002151), EC 1.3.1.104
   H+ + NADPH + trans-but-2-enoyl-ACP → NADP(+) + butanoyl-ACP  (mitochondrion)
   Genes: YALI0C19624g
   Evidence: PMID 11509667
   Note: Reaction included due to orthology and bidirectional BLAST with S. cerevisiae gene, added by getModelFromHomology

8. enoyl-ACP reductase (hexanoyl-ACP) (y002152), EC 1.3.1.104
   H+ + NADPH + trans-hex-2-enoyl-ACP → NADP(+) + hexanoyl-ACP  (mitochondrion)
   Genes: YALI0C19624g
   Evidence: PMID 11509667
   Note: Reaction included due to orthology and bidirectional BLAST with S. cerevisiae gene, added by getModelFromHomology

9. enoyl-ACP reductase (octanoyl-ACP) (y002153), EC 1.3.1.104
   H+ + NADPH + trans-oct-2-enoyl-ACP → NADP(+) + octanoyl-ACP  (mitochondrion)
   Genes: YALI0C19624g
   Evidence: PMID 11509667
   Note: Reaction included due to orthology and bidirectional BLAST with S. cerevisiae gene, added by getModelFromHomology

10. elongase I (3-oxotetradecanoyl-CoA) (y002154), EC 2.3.1.199
   lauroyl-CoA + malonyl-CoA + H+ → carbon dioxide + coenzyme A + 3-oxotetradecanoyl-CoA  (endoplasmic reticulum membrane)
   Genes: YALI0B20196g
   Evidence: PMID 22345606
   Note: Reaction included due to bidirectional BLAST with S. cerevisiae gene, added by getModelFromHomology

11. B-ketoacyl-CoA reductase ((S)-3-hydroxytetradecanoyl-CoA) (y002161), EC 1.1.1.330
   H+ + 3-oxotetradecanoyl-CoA + NADPH → NADP(+) + (S)-3-hydroxytetradecanoyl-CoA  (endoplasmic reticulum membrane)
   Genes: YALI0A06787g
   Evidence: PMID 22345606
   Note: Reaction included due to orthology and bidirectional BLAST with S. cerevisiae gene, added by getModelFromHomology

12. B-hydroxyacyl-CoA dehydratase (trans-tetradec-2-enoyl-CoA) (y002168), EC 4.2.1.134
   (S)-3-hydroxytetradecanoyl-CoA ⇌ H2O + trans-tetradec-2-enoyl-CoA  (endoplasmic reticulum membrane)
   Genes: YALI0F11935g
   Evidence: PMID 22345606
   Note: Reaction included due to orthology with S. cerevisiae gene, added by getModelFromHomology

13. trans-2-enoyl-CoA reductase (n-C14:0CoA) (y002175), EC 1.3.1.93
   H+ + NADPH + trans-tetradec-2-enoyl-CoA → myristoyl-CoA + NADP(+)  (endoplasmic reticulum membrane)
   Genes: YALI0A04983g
   Evidence: PMID 22345606
   Note: Reaction included due to orthology with S. cerevisiae gene, added by getModelFromHomology

14. elongase I (3-oxopalmitoyl-CoA) (y002155), EC 2.3.1.199
   malonyl-CoA + H+ + myristoyl-CoA → carbon dioxide + coenzyme A + 3-oxopalmitoyl-CoA  (endoplasmic reticulum membrane)
   Genes: YALI0B20196g
   Evidence: PMID 22345606
   Note: Reaction included due to bidirectional BLAST with S. cerevisiae gene, added by getModelFromHomology

15. B-ketoacyl-CoA reductase ((S)-3-hydroxypalmitoyl-CoA) (y002162), EC 1.1.1.330
   H+ + 3-oxopalmitoyl-CoA + NADPH → NADP(+) + (S)-3-hydroxypalmitoyl-CoA  (endoplasmic reticulum membrane)
   Genes: YALI0A06787g
   Evidence: PMID 22345606
   Note: Reaction included due to orthology and bidirectional BLAST with S. cerevisiae gene, added by getModelFromHomology

16. B-hydroxyacyl-CoA dehydratase (trans-hexadec-2-enoyl-CoA) (y002169), EC 4.2.1.134
   (S)-3-hydroxypalmitoyl-CoA ⇌ H2O + trans-hexadec-2-enoyl-CoA  (endoplasmic reticulum membrane)
   Genes: YALI0F11935g
   Evidence: PMID 22345606
   Note: Reaction included due to orthology with S. cerevisiae gene, added by getModelFromHomology

17. trans-2-enoyl-CoA reductase (n-C16:0CoA) (y002176), EC 1.3.1.93
   H+ + NADPH + trans-hexadec-2-enoyl-CoA → palmitoyl-CoA + NADP(+)  (endoplasmic reticulum membrane)
   Genes: YALI0A04983g
   Evidence: PMID 22345606
   Note: Reaction included due to orthology with S. cerevisiae gene, added by getModelFromHomology

18. elongase II (3-oxooctadecanoyl-CoA) (y002156), EC 2.3.1.199
   malonyl-CoA + H+ + palmitoyl-CoA → carbon dioxide + coenzyme A + 3-oxooctadecanoyl-CoA  (endoplasmic reticulum membrane)
   Genes: YALI0B20196g
   Evidence: PMID 22345606
   Note: Reaction included due to bidirectional BLAST with S. cerevisiae gene, added by getModelFromHomology

19. B-ketoacyl-CoA reductase (3-hydroxyoctadecanoyl-CoA) (y002163), EC 1.1.1.330
   H+ + 3-oxooctadecanoyl-CoA + NADPH → NADP(+) + 3-hydroxyoctadecanoyl-CoA  (endoplasmic reticulum membrane)
   Genes: YALI0A06787g
   Evidence: PMID 22345606
   Note: Reaction included due to orthology and bidirectional BLAST with S. cerevisiae gene, added by getModelFromHomology

20. B-hydroxyacyl-CoA dehydratase (trans-octadec-2-enoyl-CoA) (y002170), EC 4.2.1.134
   3-hydroxyoctadecanoyl-CoA ⇌ H2O + trans-octadec-2-enoyl-CoA  (endoplasmic reticulum membrane)
   Genes: YALI0F11935g
   Evidence: PMID 22345606
   Note: Reaction included due to orthology with S. cerevisiae gene, added by getModelFromHomology

21. trans-2-enoyl-CoA reductase (n-C18:0CoA) (y002177), EC 1.3.1.93
   H+ + NADPH + trans-octadec-2-enoyl-CoA → stearoyl-CoA + NADP(+)  (endoplasmic reticulum membrane)
   Genes: YALI0A04983g
   Evidence: PMID 22345606
   Note: Reaction included due to orthology with S. cerevisiae gene, added by getModelFromHomology

22. elongase II or III (3-oxoicosanoyl-CoA) (y002157), EC 2.3.1.199
   malonyl-CoA + H+ + stearoyl-CoA → carbon dioxide + coenzyme A + 3-oxoicosanoyl-CoA  (endoplasmic reticulum membrane)
   Genes: YALI0B20196g
   Evidence: PMID 22345606
   Note: Reaction included due to orthology and bidirectional BLAST with S. cerevisiae gene, added by getModelFromHomology

23. B-ketoacyl-CoA reductase (3-hydroxyicosanoyl-CoA) (y002164), EC 1.1.1.330
   H+ + 3-oxoicosanoyl-CoA + NADPH → NADP(+) + 3-hydroxyicosanoyl-CoA  (endoplasmic reticulum membrane)
   Genes: YALI0A06787g
   Evidence: PMID 22345606
   Note: Reaction included due to orthology and bidirectional BLAST with S. cerevisiae gene, added by getModelFromHomology

24. B-hydroxyacyl-CoA dehydratase (trans-icos-2-enoyl-CoA) (y002171), EC 4.2.1.134
   3-hydroxyicosanoyl-CoA ⇌ H2O + trans-icos-2-enoyl-CoA  (endoplasmic reticulum membrane)
   Genes: YALI0F11935g
   Evidence: PMID 22345606
   Note: Reaction included due to orthology with S. cerevisiae gene, added by getModelFromHomology

25. trans-2-enoyl-CoA reductase (n-C20:0CoA) (y002178), EC 1.3.1.93
   H+ + NADPH + trans-icos-2-enoyl-CoA → icosanoyl-CoA + NADP(+)  (endoplasmic reticulum membrane)
   Genes: YALI0A04983g
   Evidence: PMID 22345606
   Note: Reaction included due to orthology with S. cerevisiae gene, added by getModelFromHomology

26. elongase II or III (3-oxodocosanoyl-CoA) (y002158), EC 2.3.1.199
   malonyl-CoA + H+ + icosanoyl-CoA → carbon dioxide + coenzyme A + 3-oxodocosanoyl-CoA  (endoplasmic reticulum membrane)
   Genes: YALI0B20196g
   Evidence: PMID 22345606
   Note: Reaction included due to orthology and bidirectional BLAST with S. cerevisiae gene, added by getModelFromHomology

27. B-ketoacyl-CoA reductase (3-hydroxydocosanoyl-CoA) (y002165), EC 1.1.1.330
   H+ + 3-oxodocosanoyl-CoA + NADPH → NADP(+) + 3-hydroxydocosanoyl-CoA  (endoplasmic reticulum membrane)
   Genes: YALI0A06787g
   Evidence: PMID 22345606
   Note: Reaction included due to orthology and bidirectional BLAST with S. cerevisiae gene, added by getModelFromHomology

28. B-hydroxyacyl-CoA dehydratase (trans-docos-2-enoyl-CoA) (y002172), EC 4.2.1.134
   3-hydroxydocosanoyl-CoA ⇌ H2O + trans-docos-2-enoyl-CoA  (endoplasmic reticulum membrane)
   Genes: YALI0F11935g
   Evidence: PMID 22345606
   Note: Reaction included due to orthology with S. cerevisiae gene, added by getModelFromHomology

29. trans-2-enoyl-CoA reductase (n-C22:0CoA) (y002179), EC 1.3.1.93
   H+ + NADPH + trans-docos-2-enoyl-CoA → docosanoyl-CoA + NADP(+)  (endoplasmic reticulum membrane)
   Genes: YALI0A04983g
   Evidence: PMID 22345606
   Note: Reaction included due to orthology with S. cerevisiae gene, added by getModelFromHomology

30. elongase II or III (3-oxotetracosanoyl-CoA) (y002159), EC 2.3.1.199
   malonyl-CoA + H+ + docosanoyl-CoA → carbon dioxide + coenzyme A + 3-oxotetracosanoyl-CoA  (endoplasmic reticulum membrane)
   Genes: YALI0B20196g
   Evidence: PMID 22345606
   Note: Reaction included due to orthology and bidirectional BLAST with S. cerevisiae gene, added by getModelFromHomology

31. B-ketoacyl-CoA reductase (3-hydroxytetracosanoyl-CoA) (y002166), EC 1.1.1.330
   H+ + 3-oxotetracosanoyl-CoA + NADPH → NADP(+) + 3-hydroxytetracosanoyl-CoA  (endoplasmic reticulum membrane)
   Genes: YALI0A06787g
   Evidence: PMID 22345606
   Note: Reaction included due to orthology and bidirectional BLAST with S. cerevisiae gene, added by getModelFromHomology

32. B-hydroxyacyl-CoA dehydratase (trans-tetracos-2-enoyl-CoA) (y002173), EC 4.2.1.134
   3-hydroxytetracosanoyl-CoA ⇌ H2O + trans-tetracos-2-enoyl-CoA  (endoplasmic reticulum membrane)
   Genes: YALI0F11935g
   Evidence: PMID 22345606
   Note: Reaction included due to orthology with S. cerevisiae gene, added by getModelFromHomology

33. trans-2-enoyl-CoA reductase (n-C24:0CoA) (y002180), EC 1.3.1.93
   H+ + NADPH + trans-tetracos-2-enoyl-CoA → tetracosanoyl-CoA + NADP(+)  (endoplasmic reticulum membrane)
   Genes: YALI0A04983g
   Evidence: PMID 22345606
   Note: Reaction included due to orthology with S. cerevisiae gene, added by getModelFromHomology

34. elongase III (3-oxohexacosanoyl-CoA) (y002160), EC 2.3.1.199
   malonyl-CoA + H+ + tetracosanoyl-CoA → carbon dioxide + coenzyme A + 3-oxohexacosanoyl-CoA  (endoplasmic reticulum membrane)
   Genes: YALI0B20196g
   Evidence: PMID 22345606
   Note: Reaction included due to orthology and bidirectional BLAST with S. cerevisiae gene, added by getModelFromHomology

35. B-ketoacyl-CoA reductase ((S)-3-hydroxyhexacosanoyl-CoA) (y002167), EC 1.1.1.330
   H+ + 3-oxohexacosanoyl-CoA + NADPH → NADP(+) + (S)-3-hydroxyhexacosanoyl-CoA  (endoplasmic reticulum membrane)
   Genes: YALI0A06787g
   Evidence: PMID 22345606
   Note: Reaction included due to orthology and bidirectional BLAST with S. cerevisiae gene, added by getModelFromHomology

36. B-hydroxyacyl-CoA dehydratase (trans-hexacos-2-enoyl-CoA) (y002174), EC 4.2.1.134
   (S)-3-hydroxyhexacosanoyl-CoA ⇌ H2O + trans-hexacos-2-enoyl-CoA  (endoplasmic reticulum membrane)
   Genes: YALI0F11935g
   Evidence: PMID 22345606
   Note: Reaction included due to orthology with S. cerevisiae gene, added by getModelFromHomology

37. trans-2-enoyl-CoA reductase (n-C26:0CoA) (y002181), EC 1.3.1.93
   H+ + NADPH + trans-hexacos-2-enoyl-CoA → NADP(+) + hexacosanoyl-CoA  (endoplasmic reticulum membrane)
   Genes: YALI0A04983g
   Evidence: PMID 22345606
   Note: Reaction included due to orthology with S. cerevisiae gene, added by getModelFromHomology

38. peroxisomal acyl-CoA thioesterase (4:0) (y002232), EC 3.1.2.2
   H2O + butanoyl-CoA → coenzyme A + H+ + butyrate  (peroxisome)
   Genes: YALI0F14729g
   Evidence: PMID 16490786
   Note: Reaction included due to orthology with S. cerevisiae gene, added by getModelFromHomology

39. peroxisomal acyl-CoA thioesterase (6:0) (y002233), EC 3.1.2.2
   H2O + hexanoyl-CoA → coenzyme A + H+ + hexanoate  (peroxisome)
   Genes: YALI0F14729g
   Evidence: PMID 16490786
   Note: Reaction included due to orthology with S. cerevisiae gene, added by getModelFromHomology

40. peroxisomal acyl-CoA thioesterase (16:1) (y002234), EC 3.1.2.2
   H2O + palmitoleoyl-CoA → coenzyme A + H+ + palmitoleate  (peroxisome)
   Genes: YALI0F14729g
   Evidence: PMID 16490786
   Note: Reaction included due to orthology with S. cerevisiae gene, added by getModelFromHomology

41. peroxisomal acyl-CoA thioesterase (18:1) (y002235), EC 3.1.2.2
   H2O + oleoyl-CoA → coenzyme A + H+ + oleate  (peroxisome)
   Genes: YALI0F14729g
   Evidence: PMID 16490786
   Note: Reaction included due to orthology with S. cerevisiae gene, added by getModelFromHomology

42. oleoyl-CoA desaturase (n-C18:1CoA - n-C18:2CoA), ER membrane (y300009), EC 1.14.19.1
   H+ + oxygen + NADH + oleoyl-CoA → 2 H2O + NAD + linoleoyl-CoA  (endoplasmic reticulum membrane)
   Genes: YALI0C05951g
   Note: Manual curation from iYali4

Genes: YALI0F14729g, YALI0C19624g, YALI0B20196g, YALI0A06787g, YALI0F11935g, YALI0A04983g, YALI0C05951g